One subsystem of SRR9274942.asm1 (Gibbons-Lab/2021_microbiome_course_data), a genome-scale metabolic model of an organism or community that the file does not name: 4 reactions and 2 genes.
The model file names no subsystems; reactions are grouped by the subsystem or pathway that their identifiers have in BiGG, VMH, KEGG or MetaCyc, so a group may be only a fragment of its pathway.

1. Dehydroglycine Hydratase
   Dehydroglycine + H2O + H+ => Glyoxylate + Ammonium  (cytosol)
   Genes: none (spontaneous)

2. Glycolate dehydrogenase (NAD), EC 1.1.1.26, 1.1.1.29, 1.1.1.79
   Glyoxylate + H+ + NADH => Glycolate + NAD+  (cytosol)
   Genes: k141_27_64

3. Glycolate dehydrogenase (NADP), EC 1.1.1.79
   Glyoxylate + H+ + NADPH => Glycolate + NADP+  (cytosol)
   Genes: k141_27_64

4. Glycerate kinase, EC 2.7.1.31
   ATP + (R)-Glycerate => 3-Phospho-D-glycerate + ADP + H+  (cytosol)
   Genes: k141_33_41

Subsystem: Glyoxylate Metabolism